C5-Branched dibasic acid metabolism in an organism or community that the file does not name
Subsystem of eciCHO3595_unblocked (LewisLabUCSD/iCHO3K), a genome-scale metabolic model of an organism or community that the file does not name. It holds 8 reactions and 4 genes.
The model file names no subsystems; reactions are grouped by the subsystem or pathway that their identifiers have in BiGG, VMH, KEGG or MetaCyc, so a group may be only a fragment of its pathway.

- CoA + gtp c10h12n5o14p3 + itaconate c5h4o4 ⇌ phosphate + gdp c10h12n5o11p2 + itaconyl coa c26h35n7o19p3s in the mitochondrion. Itaconate--CoA ligase (GDP-forming), mitochondrial (EC 6.2.1.4), encoded by G_100751457 and G_100752265.
- h2o + itaconyl coa c26h35n7o19p3s ⇌ (3s)-citramalyl-coa(5-); 2-hydroxy-2-methyl-butanedioyl - coa in the mitochondrion. L-Citramalyl-CoA hydro-lyase, mitochondrial (EC 4.2.1.56), encoded by G_100767276.
- (3s)-citramalyl-coa(5-); 2-hydroxy-2-methyl-butanedioyl - coa → pyruvate + acetyl-coa in the mitochondrion. L-Citramalyl-CoA pyruvate-lyase (EC 4.1.3.25), encoded by G_100767276.
- (3s)-citramalyl-coa(5-); 2-hydroxy-2-methyl-butanedioyl - coa ⇌ h2o + mesaconyl-coa in the mitochondrion. methylglutaconase, mitochondrial, no gene assigned.
- CoA + atp c10h12n5o13p3 + mesaconate;(e)-2-methyl-2-butenedioic acid ⇌ adp c10h12n5o10p2 + phosphate + mesaconyl-coa in the mitochondrion. mesaconate--CoA ligase (ADP-forming), mitochondrial, encoded by G_100751457 and G_100761589.
- CoA + gtp c10h12n5o14p3 + mesaconate;(e)-2-methyl-2-butenedioic acid ⇌ phosphate + gdp c10h12n5o11p2 + mesaconyl-coa in the mitochondrion. mesaconate--CoA ligase (GDP-forming), encoded by G_100751457 and G_100752265.
- h2o + mesaconyl-coa → pyruvate + acetyl-coa in the mitochondrion. Mesaconyl-CoA pyruvate-lyase, no gene assigned.
- CoA + atp c10h12n5o13p3 + itaconate c5h4o4 ⇌ adp c10h12n5o10p2 + phosphate + itaconyl coa c26h35n7o19p3s in the mitochondrion. Itaconate--CoA ligase (ADP-forming), mitochondrial (EC 6.2.1.5), encoded by G_100751457 and G_100761589.

Genes: G_100767276, G_100751457, G_100752265, G_100761589